One subsystem of Escherichia_7 (cgj-tang/MAMBO_MCMC_run), a genome-scale metabolic model of Escherichia coli B088: 17 reactions and 24 genes.
The model file names no subsystems; reactions are grouped by the subsystem or pathway that their identifiers have in BiGG, VMH, KEGG or MetaCyc, so a group may be only a fragment of its pathway.

1. ATP:D-ribose 5-phosphotransferase, EC 2.7.1.15
   ATP + D-Ribose <-> ADP + H+ + ribose-5-phosphate  (cytosol_0)
   Genes: fig|550672.3.peg.3834

2. D ribose 5 phosphate aldose ketose isomerase, EC 5.3.1.6
   ribose-5-phosphate <-> D-Ribulose5-phosphate  (cytosol_0)
   Genes: (fig|550672.3.peg.3131) or (fig|550672.3.peg.4170)

3. D-Ribulose-5-phosphate 3-epimerase, EC 5.1.3.1
   D-Ribulose5-phosphate <-> D-Xylulose5-phosphate  (cytosol_0)
   Genes: fig|550672.3.peg.3427

4. Sedoheptulose 7 phosphate D glyceraldehyde 3 phosphate glycolaldehyde transferase, EC 2.2.1.1
   Glyceraldehyde3-phosphate + Sedoheptulose7-phosphate <-> ribose-5-phosphate + D-Xylulose5-phosphate  (cytosol_0)
   Genes: (fig|550672.3.peg.2183) or (fig|550672.3.peg.3158)

5. ATP D ribose 5 phosphate diphosphotransferase, EC 2.7.6.1
   ATP + ribose-5-phosphate <-> AMP + H+ + PRPP  (cytosol_0)
   Genes: fig|550672.3.peg.1509

6. D-Ribose 1,5-phosphomutase, EC 5.4.2.2, 5.4.2.7
   Ribose 1-phosphate <-> ribose-5-phosphate  (cytosol_0)
   Genes: (fig|550672.3.peg.4252) or (fig|550672.3.peg.802) or (fig|550672.3.peg.4498)

7. ATP R glycerate 2 phosphotransferase, EC 2.7.1.-, 2.7.1.165, 2.7.1.31
   ATP + Glycerate <-> ADP + H+ + 2-Phospho-D-glycerate  (cytosol_0)
   Genes: (fig|550672.3.peg.2477) or (fig|550672.3.peg.2145)

8. 2-Deoxy-D-ribose 1-phosphate 1,5-phosphomutase, EC 5.4.2.7
   deoxyribose-1-phosphate <-> deoxyribose-5-phosphate  (cytosol_0)
   Genes: (fig|550672.3.peg.4252) or (fig|550672.3.peg.4498)

9. 2 deoxy D ribose 5 phosphate acetaldehyde lyase D glyceraldehyde 3 phosphate forming, EC 4.1.2.4
   deoxyribose-5-phosphate <-> Acetaldehyde + Glyceraldehyde3-phosphate  (cytosol_0)
   Genes: fig|550672.3.peg.4250

10. 2 dehydro 3 deoxy D gluconate 6 phosphate D glyceraldehyde 3 phosphate lyase, EC 4.1.2.-, 4.1.2.14
   2-Keto-3-deoxy-6-phosphogluconate <-> Pyruvate + Glyceraldehyde3-phosphate  (cytosol_0)
   Genes: (fig|550672.3.peg.1580) and ((fig|550672.3.peg.1580) or (fig|550672.3.peg.3160))

11. sedoheptulose 7 phosphate D glyceraldehyde 3 phosphate glyceronetransferase, EC 2.2.1.2
   Glyceraldehyde3-phosphate + Sedoheptulose7-phosphate <-> D-fructose-6-phosphate + D-Erythrose4-phosphate  (cytosol_0)
   Genes: (fig|550672.3.peg.4279) or (fig|550672.3.peg.2182) or (fig|550672.3.peg.4030) or (fig|550672.3.peg.1097)

12. Deoxyribokinase, EC 2.7.1.15
   ADP + H+ + deoxyribose-5-phosphate <-> ATP + Thyminose  (cytosol_0)
   Genes: fig|550672.3.peg.3834

13. ATP:D-Gluconate 6-phosphotransferase, EC 2.7.1.12
   ATP + GLCN <-> ADP + H+ + 6-Phospho-D-gluconate  (cytosol_0)
   Genes: (fig|550672.3.peg.3484) or (fig|550672.3.peg.3484)

14. 6 Phospho D gluconate hydro lyase2 dehydro 3 deoxy 6 phospho D gluconate forming, EC 4.2.1.12
   6-Phospho-D-gluconate -> H2O + 2-Keto-3-deoxy-6-phosphogluconate  (cytosol_0)
   Genes: fig|550672.3.peg.1581

15. 6-Phospho-D-gluconate:NADP+ 2-oxidoreductase (decarboxylating), EC 1.1.1.351, 1.1.1.44
   NADP + 6-Phospho-D-gluconate -> NADPH + CO2 + D-Ribulose5-phosphate  (cytosol_0)
   Genes: fig|550672.3.peg.1752

16. beta-D-Glucose-6-phosphate:NADP+ 1-oxoreductase, EC 1.1.1.49
   NADP + beta-D-Glucose 6-phosphate <-> NADPH + H+ + 6-phospho-D-glucono-1-5-lactone  (cytosol_0)
   Genes: fig|550672.3.peg.1582

17. 6-Phospho-D-glucono-1,5-lactone lactonohydrolase, EC 3.1.1.31
   H2O + 6-phospho-D-glucono-1-5-lactone -> H+ + 6-Phospho-D-gluconate  (cytosol_0)
   Genes: fig|550672.3.peg.1004

Genes: fig|550672.3.peg.1580, fig|550672.3.peg.3160, fig|550672.3.peg.3131, fig|550672.3.peg.4170, fig|550672.3.peg.3834, fig|550672.3.peg.1581, fig|550672.3.peg.3427, fig|550672.3.peg.2477, fig|550672.3.peg.2145, fig|550672.3.peg.1004, fig|550672.3.peg.4279, fig|550672.3.peg.2182, fig|550672.3.peg.4030, fig|550672.3.peg.1097, fig|550672.3.peg.4252, fig|550672.3.peg.4498, fig|550672.3.peg.4250, fig|550672.3.peg.1509, fig|550672.3.peg.1752, fig|550672.3.peg.2183, fig|550672.3.peg.3158, fig|550672.3.peg.3484, fig|550672.3.peg.1582, fig|550672.3.peg.802

Subsystem: Pentose phosphate pathway